Thiamine metabolism in Gardnerella vaginalis JCP8108
Subsystem of 1261066.4 (emmamglass/bacterialvaginosis_interactions), a genome-scale metabolic model of Gardnerella vaginalis JCP8108. It holds 7 reactions and 5 genes.
The model file names no subsystems; reactions are grouped by the subsystem or pathway that their identifiers have in BiGG, VMH, KEGG or MetaCyc, so a group may be only a fragment of its pathway.
Gene identifiers with a prefix, such as gvg:HMPREF0421_20209, appear to be sequence matches in KEGG and can belong to other species.

- Toxopyrimidine + ATP <-> ADP + H+ + 4-Amino-5-phosphomethyl-2-methylpyrimidine in the cytosol. Hydroxymethylpyrimidine Kinase (Phosphorylating) (EC 2.7.1.49), encoded by gvg:HMPREF0421_20209.
- 4-Amino-5-phosphomethyl-2-methylpyrimidine + ATP <-> 4-Amino-2-methyl-5-diphosphomethylpyrimidine + ADP in the cytosol. Hydroxymethylpyrimidine Phosphokinase (EC 2.7.4.7), encoded by gvg:HMPREF0421_20209.
- Glycine -> Iminoglycine + 2 H+ in the cytosol. glycine oxidase (EC 1.4.3.19), encoded by gva:HMPREF0424_1286.
- 4-Methyl-5--2-hydroxyethyl-thiazole + ATP <-> 4-Methyl-5--2-phosphoethyl-thiazole + ADP + H+ in the cytosol. Hydroxyethylthiazole Kinase (EC 2.7.1.50), encoded by gvh:HMPREF9231_0999.
- Thiamin + ATP <-> TPP + AMP + H+ in the cytosol. Thiamine Pyrophosphokinase (EC 2.7.6.2), encoded by gvg:HMPREF0421_21167.
- H2O + TPP <-> Phosphate + H+ + Thiamine phosphate in the cytosol. Thiamin Diphosphate Phosphohydrolase (EC 3.6.1.15), encoded by psuu:Psuf_007680.
- Thiamine phosphate + H2O -> Phosphate + H+ + Thiamin in the cytosol. Rxnqt-4191.D (EC 3.1.3.-, 3.1.3.100, 3.1.3.2), encoded by psuu:Psuf_007680.